Pathway: Lysine biosynthesis - Salmonella enterica subsp. enterica serovar Paratyphi B
KEGG pathway spq00300
Organism: Salmonella enterica subsp. enterica serovar Paratyphi B (Prokaryotes > Bacteria > Enterobacteria > Salmonella)
The steps and any description are KEGG's general ones. This genome's genes are matched to them by orthology.
Class: Metabolism > Amino acid metabolism

## Lysine biosynthesis, succinyl-DAP pathway, aspartate => lysine (module M00016, complete in this genome)
(1) L-Aspartate => 4-Phospho-L-aspartate. ATP + L-Aspartate <=> ADP + 4-Phospho-L-aspartate (R00480, EC 2.7.2.4). Catalysed by aspartate kinase: SPAB_05199; bifunctional aspartokinase / homoserine dehydrogenase 1: SPAB_00002; bifunctional aspartokinase / homoserine dehydrogenase 2: SPAB_05082.
(2) 4-Phospho-L-aspartate => L-Aspartate 4-semialdehyde. L-Aspartate 4-semialdehyde + Orthophosphate + NADP+ <=> 4-Phospho-L-aspartate + NADPH + H+ (R02291, EC 1.2.1.11). Catalysed by aspartate-semialdehyde dehydrogenase: SPAB_04395.
(3) L-Aspartate 4-semialdehyde => (2S,4S)-4-Hydroxy-2,3,4,5-tetrahydrodipicolinate. L-Aspartate 4-semialdehyde + Pyruvate <=> (2S,4S)-4-Hydroxy-2,3,4,5-tetrahydrodipicolinate + H2O (R10147, EC 4.3.3.7). Catalysed by 4-hydroxy-tetrahydrodipicolinate synthase: SPAB_00460.
(4) (2S,4S)-4-Hydroxy-2,3,4,5-tetrahydrodipicolinate => 2,3,4,5-Tetrahydrodipicolinate. 2,3,4,5-Tetrahydrodipicolinate + NAD+ + H2O <=> (2S,4S)-4-Hydroxy-2,3,4,5-tetrahydrodipicolinate + NADH + H+ (R04198, EC 1.17.1.8). Catalysed by 4-hydroxy-tetrahydrodipicolinate reductase: SPAB_00076. Alternatively: 2,3,4,5-Tetrahydrodipicolinate + NADP+ + H2O <=> (2S,4S)-4-Hydroxy-2,3,4,5-tetrahydrodipicolinate + NADPH + H+ (R04199, EC 1.17.1.8). Catalysed by 4-hydroxy-tetrahydrodipicolinate reductase: SPAB_00076.
(5) 2,3,4,5-Tetrahydrodipicolinate => N-Succinyl-2-L-amino-6-oxoheptanedioate. Succinyl-CoA + 2,3,4,5-Tetrahydrodipicolinate + H2O <=> CoA + N-Succinyl-2-L-amino-6-oxoheptanedioate (R04365, EC 2.3.1.117). Catalysed by 2,3,4,5-tetrahydropyridine-2,6-dicarboxylate N-succinyltransferase: SPAB_00272.
(6) N-Succinyl-2-L-amino-6-oxoheptanedioate <=> N-Succinyl-LL-2,6-diaminoheptanedioate. N-Succinyl-LL-2,6-diaminoheptanedioate + 2-Oxoglutarate <=> N-Succinyl-2-L-amino-6-oxoheptanedioate + L-Glutamate (R04475, EC 2.6.1.17). Catalysed by acetylornithine/N-succinyldiaminopimelate aminotransferase: SPAB_04314.
(7) N-Succinyl-LL-2,6-diaminoheptanedioate => LL-2,6-Diaminoheptanedioate. N-Succinyl-LL-2,6-diaminoheptanedioate + H2O <=> Succinate + LL-2,6-Diaminoheptanedioate (R02734, EC 3.5.1.18). Catalysed by succinyl-diaminopimelate desuccinylase: SPAB_00466.
(8) LL-2,6-Diaminoheptanedioate <=> meso-2,6-Diaminoheptanedioate (R02735, EC 5.1.1.7). Catalysed by diaminopimelate epimerase: SPAB_04899.
(9) meso-2,6-Diaminoheptanedioate => L-Lysine. meso-2,6-Diaminoheptanedioate <=> L-Lysine + CO2 (R00451, EC 4.1.1.20). Catalysed by diaminopimelate decarboxylase: SPAB_03752.

## Further reactions
* meso-2,6-Diaminoheptanedioate => UDP-N-acetylmuramoyl-L-alanyl-gamma-D-glutamyl-meso-2,6-diaminopimelate. ATP + UDP-N-acetylmuramoyl-L-alanyl-D-glutamate + meso-2,6-Diaminoheptanedioate <=> ADP + Orthophosphate + UDP-N-acetylmuramoyl-L-alanyl-gamma-D-glutamyl-meso-2,6-diaminopimelate (R02788, EC 6.3.2.13). Catalysed by UDP-N-acetylmuramoyl-L-alanyl-D-glutamate--2,6-diaminopimelate ligase: SPAB_00157.
* UDP-N-acetylmuramoyl-L-alanyl-gamma-D-glutamyl-meso-2,6-diaminopimelate => UDP-N-acetylmuramoyl-L-alanyl-D-glutamyl-6-carboxy-L-lysyl-D-alanyl-D-alanine. ATP + UDP-N-acetylmuramoyl-L-alanyl-gamma-D-glutamyl-meso-2,6-diaminopimelate + D-Alanyl-D-alanine <=> ADP + Orthophosphate + UDP-N-acetylmuramoyl-L-alanyl-D-glutamyl-6-carboxy-L-lysyl-D-alanyl-D-alanine (R04617, EC 6.3.2.10). Catalysed by UDP-N-acetylmuramoyl-tripeptide--D-alanyl-D-alanine ligase: SPAB_00158.
* L-Homoserine <=> L-Aspartate 4-semialdehyde. L-Homoserine + NAD+ <=> L-Aspartate 4-semialdehyde + NADH + H+ (R01773, EC 1.1.1.3). Catalysed by bifunctional aspartokinase / homoserine dehydrogenase 1: SPAB_00002; bifunctional aspartokinase / homoserine dehydrogenase 2: SPAB_05082.
* L-Homoserine <=> L-Aspartate 4-semialdehyde. L-Homoserine + NADP+ <=> L-Aspartate 4-semialdehyde + NADPH + H+ (R01775, EC 1.1.1.3). Catalysed by bifunctional aspartokinase / homoserine dehydrogenase 1: SPAB_00002; bifunctional aspartokinase / homoserine dehydrogenase 2: SPAB_05082.

## Modules complete in this genome
* Lysine biosynthesis, succinyl-DAP pathway, aspartate => lysine (M00016)
